One subsystem of Lactobacillus casei UCD174 (Tjmoutinho/Lactobacillus), a genome-scale metabolic model of Lacticaseibacillus casei UCD174: 3 reactions and 1 gene.
The model file names no subsystems; reactions are grouped by the subsystem or pathway that their identifiers have in BiGG, VMH, KEGG or MetaCyc, so a group may be only a fragment of its pathway.

1. rxn07875, EC 1.2.1.-, 1.2.1.86
   H2O + NAD + Geranial ⇌ NADH + 2 H+ + Geranic acid  (cytosol)
   Genes: 1051659_._3_._peg_._197

2. rxn07876, EC 1.2.1.-
   H2O + NAD + (R)-(+)-Citronellal ⇌ NADH + 2 H+ + Citronellate  (cytosol)
   Genes: 1051659_._3_._peg_._197

3. rxn07885, EC 1.2.1.-
   H2O + NAD + (S)-(-)-Citronellal ⇌ NADH + 2 H+ + Citronellate  (cytosol)
   Genes: 1051659_._3_._peg_._197

Subsystem: Geraniol degradation